Bacteroides_massiliensis_B846dnLKV334 (opencobra/cobratoolbox): Lysine metabolism
Organism: Phocaeicola massiliensis
7 reactions and 6 genes.

1. L,L-diaminopimelate aminotransferase (26DAPLLAT)
   LL-2,6-Diaminoheptanedioate + 2-Oxoglutarate <-> Water + proton + 2,3,4,5-Tetrahydrodipicolinate + L-glutamate(1-)  (cytosol)
   Genes: g.29559.CDS.1694

2. Dihydrodipicolinate reductase (NADPH), reversible (DHDPRyr)
   proton + Nicotinamide adenine dinucleotide phosphate - reduced + 2,3-Dihydrodipicolinate <-> Nicotinamide adenine dinucleotide phosphate + 2,3,4,5-Tetrahydrodipicolinate  (cytosol)

3. Lysine biosynthesis AAA pathway 2/AcetylCoA to Lysine (ACCOALYS2)
   Nicotinamide adenine dinucleotide phosphate - reduced + N2-Acetyl-L-aminoadipyl-delta-phosphate -> Nicotinamide adenine dinucleotide phosphate + hydrogenphosphate + N2-Acetyl-L-aminoadipate semialdehyde  (cytosol)
   Genes: g.29559.CDS.294

4. diaminopimelate epimerase (DAPE), EC 5.1.1.7
   LL-2,6-Diaminoheptanedioate <-> meso-2,6-Diaminoheptanedioate  (cytosol)
   Genes: g.29559.CDS.1340

5. diaminopimelate decarboxylase (DAPDC), EC 4.1.1.20
   proton + meso-2,6-Diaminoheptanedioate -> carbon dioxide + L-lysinium(1+)  (cytosol)
   Genes: g.29559.CDS.2016 or g.29559.CDS.1191

6. Lysine 2,3-aminomutase (EC 5.4.3.2) (LYSAM)
   L-lysinium(1+) <-> (3S)-3,6-Diaminohexanoate  (cytosol)
   Genes: g.29559.CDS.1272

7. L-2-Amino-6-oxopimelate conversion to 2,3,4,5-Tetrahydrodipicolinate (spontaneous) (L2A6ODs)
   L-2-Amino-6-oxopimelate -> Water + proton + 2,3,4,5-Tetrahydrodipicolinate  (cytosol)
   Genes: unknown gene

Genes: g.29559.CDS.1694, g.29559.CDS.294, g.29559.CDS.2016, g.29559.CDS.1191, g.29559.CDS.1340, g.29559.CDS.1272